iCW773_gpr_uniprot (tibbdc/ecCGL1): Exchange and demand reactions
Organism: Corynebacterium glutamicum ATCC 13032
162 reactions.

Boundary reactions, extracellular space, leaves the system: meso-2,6-Diaminoheptanedioate; 3'-AMP; 3'-cmp; 3'-GMP; 3'-UMP; 4-Aminobutanoate; Acetate; Acetaldehyde; N-Acetyl-D-glucosamine; N-Acetyl-D-glucosamine 1-phosphate; N-Acetyl-D-mannosamine; O-Acetyl-L-serine; Adenine; Adenosine; 2-Oxoglutarate; L-Alanine; D-Alanyl-D-alanine; beta-Alanine; D-Alanine; AMP; L-Arginine; L-Asparagine; L-Aspartate; Cys-Gly; Citrate; CMP; Cu+; Hydrogen cyanide; L-Cysteine; Cytidine; Deoxyadenosine; dAMP; dCMP; Deoxycytidine; dGMP; Deoxyguanosine; Dihydroxyacetone; dIMP; Deoxyinosine; Dimethyl sulfide; Dimethyl sulfoxide; dTMP; dUMP; Deoxyuridine; Ethanolamine; Ethanol; D-Fructose 6-phosphate; Formate; D-Fructose; D-Fructuronate; Fumarate; D-Glucose 1-phosphate; sn-Glycero-3-phosphoethanolamine; Glycerophosphoglycerol; sn-Glycero-3-phospho-1-inositol; Glycerophosphoserine; D-Glucose 6-phosphate; alpha-D-Galactose 1-phosphate; D-Glucosamine; D-Glucosamine 6-phosphate; D-Gluconate; D-Glucuronate; D-Glucuronate 1-phosphate; L-Glutamine; L-Glutamate; Glycine; D-Glyceraldehyde; Glycerol; (R)-Glycerate; Glycerol 3-phosphate; GMP; Guanosine; Reduced glutathione; Guanine; H+; H2; Hydrogen sulfide; L-Histidine; L-Homoserine; Hypoxanthine; L-Isoleucine; IMP; Indole; Myo-Inositol; Inosine; D-Lactate; L-Lactate; L-Leucine; L-Lysine; L-Malate; Maltose; D-Mannose; D-Mannose 6-phosphate; L-Methionine; D-Mannitol; Nitrous oxide; Nicotinate; NMN; Nitric oxide; Nitrite; Nitrate; Superoxide anion; Ornithine; Orotate; L-Phenylalanine; Protoheme; (R)-Pantothenate; Propionate (n-C3:0); Phosphonate; L-Proline; L-Prolinylglycine; Pyridoxal; Pyruvate; D-Ribose; D-Sorbitol; L-Serine; Shikimate; Sulfite; Succinate; Sucrose; Thiocyanate; L-Threonine; Thymidine; trimethylamine; Trimethylamine N-oxide; Trehalose; L-Tryptophan; Thiosulfate; L-Tyrosine; UDP-N-acetyl-D-glucosamine; UDPglucose; UDPgalactose; UDP-D-glucuronate; UMP; Uracil; Urea; Uridine; L-Valine; Xanthine; Xanthosine 5'-phosphate; Xanthosine; D-Xylose.

Boundary reactions, extracellular space, both ways: Calcium; CO2; Co2+; Cu2+; D-Glucose; H2O; potassium; magnesium; Mn2+; Sodium; Ammonium; nickel; O2; Phosphate; Sulfate; Biotin; Chloride.

Boundary reactions, extracellular space, enters the system: Fe2+; Fe3+.

Boundary reactions, cytosol, leaves the system: Biomass: total.